Path2Models BMID000000141487: Aminobenzoate degradation
Organism: Beutenbergia cavernae (strain ATCC BAA-8 / DSM 12333 / NBRC 16432)
5 reactions and 7 genes.
The model assigns no subsystems; reactions are grouped by the KEGG pathway of their KEGG reaction, so a group may be only a fragment of its pathway. Arrows are two-way because the pipeline did not curate directions.

1. 4-Nitrophenyl phosphate phosphohydrolase, EC 3.1.3.1, 3.1.3.2, 3.1.3.41
   H2O + 4-nitrophenyl phosphate <=> H(+) + 4-nitrophenolate + phosphate  (intracellular)
   Genes: Bcav_1294 or Bcav_2122 or Bcav_2896 or Bcav_3986

2. Anthranilate,NADH:oxygen oxidoreductase (1,2-hydroxylating, deaminating, decarboxylating), EC 1.14.12.1
   3 H(+) + NADH(2-) + anthranilate + dioxygen <=> CO(2) + NH4(+) + catechol + NAD(+)  (intracellular)
   Genes: Bcav_2338

3. Anthranilate,NADPH:oxygen oxidoreductase (1,2-hydroxylating, deaminating, decarboxylating), EC 1.14.12.1
   3 H(+) + anthranilate + dioxygen + NADPH <=> CO(2) + NH4(+) + catechol + NADP(+)  (intracellular)
   Genes: Bcav_2338

4. Acylamide aminohydrolase, EC 3.5.1.13, 3.5.1.4, 3.5.5.1
   H2O + benzamide <=> NH4(+) + benzoate  (intracellular)
   Genes: Bcav_3669

5. Benzoyl phosphate phosphohydrolase, EC 3.6.1.7
   H2O + Benzoyl phosphate <=> 2 H(+) + benzoate + phosphate  (intracellular)
   Genes: Bcav_0496

Genes: Bcav_1294, Bcav_2122, Bcav_2896, Bcav_3986, Bcav_2338, Bcav_0496, Bcav_3669